29347.0 (lanl/friendlyNets), a genome-scale metabolic model of [Clostridium] scindens: subsystems with one or two reactions
The model file names no subsystems; reactions are grouped by the subsystem or pathway that their identifiers have in BiGG, VMH, KEGG or MetaCyc, so a group may be only a fragment of its pathway.

- H2O + Isochorismate -> Pyruvate + 2,3-Dihydroxy-2,3-dihydrobenzoate in the cytosol. Isochorismate pyruvate-hydrolase (EC 3.3.2.1), encoded by QYX27494.1.
Subsystem: Biosynthesis of siderophore group nonribosomal peptides

- S-Ribosylhomocysteine -> Homocysteine + 4-5-dihydroxy-2-3-pentanedione in the cytosol. S-ribosylhomocysteine lyase (EC 4.4.1.21), encoded by QYX25631.1.
Subsystem: S-adenosyl-L-methionine cycle I

- H2O + PPi -> 2 Phosphate + H+ in the cytosol. diphosphate phosphohydrolase (EC 3.6.1.1), encoded by QYX25766.1.
Subsystem: (aminomethyl)phosphonate degradation

- ATP + Acetate <-> Acetylphosphate + ADP in the cytosol. ATP:acetate phosphotransferase (EC 2.7.2.1, 2.7.2.15), encoded by QYX28750.1.
- Phosphate + Acetyl-CoA <-> CoA + Acetylphosphate in the cytosol. acetyl-CoA:phosphate acetyltransferase (EC 2.3.1.8), encoded by QYX25905.1 or QYX28749.1.
Subsystem: Taurine and hypotaurine metabolism

- Ciliatine + Pyruvate <-> L-Alanine + Phosphonoacetaldehyde in the cytosol. (2-Aminoethyl)phosphonate:pyruvate aminotransferase (EC 2.6.1.37), encoded by QYX25482.1.
- Phosphonoacetaldehyde + H2O -> Phosphate + H+ + Acetaldehyde in the cytosol. 2-Phosphonoacetaldehyde phosphonohydrolase (EC 3.11.1.1), encoded by QYX25481.1.
Subsystem: Phosphonate and phosphinate metabolism

- L-Aspartate4-semialdehyde + Pyruvate -> Dihydrodipicolinate + 2 H2O + H+ in the cytosol. L-Aspartate-4-semialdehyde hydro-lyase (adding pyruvate and cyclizing) (EC 4.2.1.52), encoded by QYX26028.1.
Subsystem: L-lysine biosynthesis I

- Glycerol [cytosol] <-> Glycerol [extracellular space]. glycerol transport in/out via diffusion reversible, encoded by QYX27467.1.
Subsystem: glycerol degradation I

- Riboflavin + ATP -> FMN + ADP + H+ in the cytosol. ATP:riboflavin 5'-phosphotransferase (EC 2.7.1.26), encoded by QYX25489.1.
- ATP + FMN -> PPi + FAD in the cytosol. ATP:FMN adenylyltransferase (EC 2.7.7.2), encoded by QYX25489.1.
Subsystem: Riboflavin metabolism

- Lipoate + ATP -> Lipoyl-AMP + PPi in the cytosol. ATP:lipoate adenylyltransferase (EC 2.7.7.63), encoded by QYX25740.1 or QYX25753.1.
- (R)-Lipoic acid + ATP -> PPi + Lipoyl-AMP in the cytosol. ATP:lipoate adenylyltransferase (EC 2.7.7.63), encoded by QYX25740.1 or QYX25753.1.
Subsystem: Lipoic acid metabolism

- NADP + GLCN <-> 5-Dehydrogluconate + NADPH + H+ in the cytosol. D-Gluconate:NADP+ 5-oxidoreductase (EC 1.1.1.69), encoded by QYX26734.1.
Subsystem: L-idonate degradation

- O2 + H2O2 -> 2 O2- + 2 H+ in the cytosol. Superoxide:superoxide oxidoreductase (EC 1.15.1.1), encoded by QYX26110.1.
Subsystem: superoxide radicals degradation

- L-Ascorbate 6-phosphate + H2O -> 3-keto-L-gulonate-6-phosphate in the cytosol. L-ascorbate 6-phosphate lactonase (EC 3.1.1.-), encoded by QYX26432.1.
Subsystem: Ascorbate and aldarate metabolism

- L-Lysine <-> L-beta-Lysine in the cytosol. L-Lysine 2,3-aminomutase (EC 5.4.3.2), encoded by QYX26263.1.
- 2-Oxo-6-aminocaproate -> delta1-Piperideine-2-carboxylate + H2O + H+ in the cytosol. 6-Amino-2-oxohexanoate cyclation, no gene assigned.
Subsystem: Lysine degradation

- H2O + NAD + NH3 <-> Hydroxylamine + NADH + 2 H+ in the cytosol. ammonia:NAD+ oxidoreductase (EC 1.7.1.10, 1.7.99.1), encoded by QYX27252.1.
- Carbamate + 2 H+ -> CO2 + NH3 in the cytosol. carbamate hydro-lyase (EC 3.5.1.110, 4.2.1.104), no gene assigned.
Subsystem: Nitrogen metabolism

- Farnesyldiphosphate + Isopentenyldiphosphate -> trans,trans,cis-Geranylgeranyl diphosphate + PPi + H+ in the cytosol. Farnesyl diphosphate:Isopentenyl diphosphate farnesyl cistransferase (EC 2.5.1.-), encoded by QYX28568.1.
Subsystem: rubber biosynthesis

- Phosphoenolpyruvate + Glycerone <-> Pyruvate + Glycerone-phosphate in the cytosol. Phosphoenolpyruvate:glycerone phosphotransferase (EC 2.7.1.121), encoded by QYX25972.1 or QYX26661.1 or QYX28302.1.
Subsystem: glycerol degradation V

- H2O + Cys-Gly <-> Glycine + L-Cysteine in the cytosol. L-cysteinylglycine dipeptidase (EC 3.4.11.1, 3.4.11.2, 3.4.11.23), encoded by QYX26463.1 or QYX27190.1 or QYX28947.1.
Subsystem: Glutathione metabolism

- 6-Phospho-D-gluconate + NAD -> NADH + CO2 + D-Ribulose5-phosphate in the cytosol. rxn11040 (EC 1.1.1.343, 1.1.1.44), encoded by QYX28946.1.
Subsystem: heterolactic fermentation

- ADP [cytosol] + Phosphate [cytosol] + 4 H+ [extracellular space] <-> H2O [cytosol] + ATP [cytosol] + 3 H+ [cytosol]. F(1)-ATPase (EC 3.6.3.14, 7.1.2.2), encoded by QYX28952.1 or QYX28951.1 or (QYX26892.1 and QYX26893.1 and QYX26891.1 and QYX26894.1).
Subsystem: ATP biosynthesis

- D-Lactate + Ubiquinone-8 -> Pyruvate + Ubiquinol-8 in the cytosol. D-lactate dehydrogenase (EC 1.1.-.-, 1.1.2.4, 1.1.5.-), encoded by QYX27771.1.
Subsystem: superpathway of methylglyoxal degradation

- ACTN + NAD + CoA <-> NADH + Acetyl-CoA + H+ + Acetaldehyde in the cytosol. acetyl-CoA:acetoin O-acetyltransferase (EC 2.3.1.190), encoded by QYX25750.1 or QYX28889.1 or QYX25667.1 or QYX25751.1.
Subsystem: acetoin degradation

- Geranylgeranyl diphosphate + Isopentenyldiphosphate -> pendp + PPi + H+ in the cytosol. geranylgeranyl-diphosphate:isopentenyl-diphosphate transtransferase (EC 2.5.1.81), encoded by QYX25556.1 or QYX25555.1.
Subsystem: ophiobolin F biosynthesis

- 3-phosphoadenylylsulfate + trdrd -> Adenosine 3-5-bisphosphate + H+ + Sulfite + trdox in the cytosol. adenosine 3',5'-bisphosphate,sulfite:oxidized-thioredoxin oxidoreductase (3'-phosphoadenosine-5'-phosphosulfate -forming) (EC 1.8.4.8), encoded by QYX26260.1 or QYX28606.1 or QYX26971.1.
Subsystem: Sulfur metabolism

- Hg + NADP <-> NADPH + H+ + Hg2+ in the cytosol. Hg:NADP+ oxidoreductase (EC 1.16.1.1), encoded by QYX28020.1.
Subsystem: phenylmercury acetate degradation

- Succinate + Ubiquinone-8 <-> Fumarate + Ubiquinol-8 in the cytosol. fumarate reductase complex (i.e. FRD, involved in anaerobic respiration, repressed in aerobic respiration) (EC 1.3.5.1, 1.3.99.1), encoded by QYX25830.1 or QYX28314.1.
Subsystem: aerobic respiration I (cytochrome c)

- Selenide + H2O + ATP -> Selenophosphate + Phosphate + AMP + 2 H+ in the cytosol. ATP:selenide, water phosphotransferase (EC 2.7.9.3), encoded by QYX26503.1.
Subsystem: Selenocompound metabolism

- 4-Carboxymuconolactone + H+ -> 3-oxoadipate-enol-lactone + CO2 in the cytosol. 4-Carboxymuconolactone carboxy-lyase (EC 4.1.1.44), encoded by QYX27870.1.
Subsystem: Benzoate degradation

- ATP + CoA + ocdca -> strcoa + PPi + AMP + H+ in the cytosol. acyl-coenzyme A ligase (EC 6.2.1.3), encoded by QYX25970.1 or QYX27361.1 or QYX25633.1.
- ATP + CoA + Myristic acid -> Myristoyl-CoA + PPi + AMP + H+ in the cytosol. acyl-coenzyme A ligase (EC 6.2.1.3), encoded by QYX25970.1 or QYX27361.1 or QYX25633.1.
Subsystem: long-chain fatty acid activation

- FADH2 + Fumarate -> FAD + Succinate + H+ in the cytosol. Succinate:(acceptor) oxidoreductase (EC 1.3.99.1), encoded by QYX25830.1 or QYX28314.1.
Subsystem: Carbon fixation pathways in prokaryotes

- beta-Alanine + NADH + 2 H+ <-> 3-Aminopropanal + H2O + NAD in the cytosol. 3-aminopropanal:NAD+ oxidoreductase (EC 1.2.1.-, 1.2.1.19, 1.2.1.3), encoded by QYX27877.1.
Subsystem: beta-Alanine metabolism

- Decanoate + ATP + ACP -> PPi + AMP + H+ + Decanoyl-ACP in the cytosol. acyl-[acyl-carrier-protein] synthetase  (n-C10:0) (EC 6.2.1.20), encoded by QYX25632.1 or QYX26565.1 or QYX28754.1.
Subsystem: 9-decynoate biosynthesis

- ATP + Sedoheptulose7-phosphate -> ADP + H+ + Sedoheptulose 1,7-bisphosphate in the cytosol. ATP:Sedoheptulose 7-phosphate 1-phosphotransferase (EC 2.7.1.11), encoded by QYX27389.1 or QYX26287.1 or QYX28890.1 or QYX27191.1.
Subsystem: sedoheptulose bisphosphate bypass

- NADP + D-glucose-6-phosphate <-> NADPH + H+ + 6-phospho-D-glucono-1-5-lactone in the cytosol. D-glucose-6-phosphate:NADP+ 1-oxidoreductase (EC 1.1.1.363, 1.1.1.49), encoded by QYX28864.1.
Subsystem: pentose phosphate pathway (oxidative branch) I

- (2R,5Z)-4-methyl-5-[2-(phosphonatooxy)ethylidene]-2,5-dihydro-1,3-thiazole-2-carboxylate + 2 H+ + 4-Amino-2-methyl-5-diphosphomethylpyrimidine -> CO2 + PPi + Thiamine phosphate in the cytosol. thiamin phosphate synthase (EC 2.5.1.3), encoded by QYX28031.1.
Subsystem: thiamine diphosphate biosynthesis I (E. coli)

- Adenylated-ThiS-Proteins + PPi -> ATP + C-terminal Gly-Gly residue in the cytosol. ATP:[ThiS] adenylyltransferase (EC 2.7.7.73, 2.7.7.M15), encoded by QYX28526.1.
- C-terminal Gly-Gly residue + 2 H2O + H+ + (2R,5Z)-4-methyl-5-[2-(phosphonatooxy)ethylidene]-2,5-dihydro-1,3-thiazole-2-carboxylate -> Iminoglycine + C-terminal Gly-NH-CH(2)-C(O)SH residue + 1-deoxy-D-xylulose5-phosphate in the cytosol. thiazole synthase (EC 2.8.1.10), encoded by QYX28527.1.
Subsystem: thiazole biosynthesis II (aerobic bacteria)

- NADPH + S-Adenosyl-L-methionine + L-Tyrosine <-> p-Cresol + NADP + L-Methionine + 5'-Deoxyadenosine + Iminoglycine in the cytosol. rxn42709_c0 (EC 4.1.99.19), encoded by QYX28528.1.
Subsystem: thiazole biosynthesis I (facultative anaerobic bacteria)

- NAD + CoA + Pyruvate -> NADH + CO2 + Acetyl-CoA in the cytosol. pyruvate:NAD+ 2-oxidoreductase (CoA-acetylating) (EC 1.2.1.-, 1.2.1.M10, 1.2.4.1), encoded by QYX25666.1 or QYX25658.1.
Subsystem: pyruvate fermentation to acetate and lactate I

- H2O + H+ + 5-Methylthioadenosine -> 5'-Deoxy-5'-methylthioinosine + NH3 in the cytosol. S-methyl-5'-thioadenosine amidohydrolase (EC 3.5.4.31), encoded by QYX26801.1 or QYX26801.1.
Subsystem: S-methyl-5'-thioadenosine degradation III

- tungstate [extracellular space] + H2O [cytosol] + ATP [cytosol] -> tungstate [cytosol] + ADP [cytosol] + Phosphate [cytosol] + H+ [cytosol]. tungstate transport via ABC system (periplasm) (EC 7.3.2.g), encoded by QYX27532.1 or QYX27533.1.
Subsystem: bis(tungstenpterin) cofactor biosynthesis

- Oxidized-flavodoxins + H2O + 1-Hydroxy-2-methyl-2-butenyl 4-diphosphate <-> Reduced-flavodoxins + 2 H+ + 2-C-methyl-D-erythritol2-4-cyclodiphosphate in the cytosol. rxn43581_c0 (EC 1.17.7.3), encoded by QYX28209.1.
Subsystem: methylerythritol phosphate pathway I

- 6-deoxy-alpha-L-galactopyranose <-> 6-deoxy-beta-L-galactopyranose in the cytosol. RXN0-5298 (EC 5.1.3.-, 5.1.3.29), encoded by QYX25670.1.
Subsystem: superpathway of fucose and rhamnose degradation

- CoM + Methylated-MtmC-Proteins <-> Methyl CoM + MtmC-Proteins + H+ in the cytosol. [methyl-Co(III) methylamine-specific corrinoid protein]:coenzyme M methyltransferase (EC 2.1.1.247), encoded by QYX26416.1.
Subsystem: methanogenesis from methylamine

- Methylated-MttC-Proteins + CoM <-> MttC-Proteins + H+ + Methyl CoM in the cytosol. RXN-8103 (EC 2.1.1.247), encoded by QYX26416.1.
Subsystem: methanogenesis from trimethylamine

- Methylated-MtbC-Proteins + CoM <-> MtbC-Proteins + H+ + Methyl CoM in the cytosol. RXN-8101 (EC 2.1.1.247), encoded by QYX26416.1.
Subsystem: methanogenesis from dimethylamine

- Phosphate + Maltotetraose -> Glucose-1-phosphate + Amylotriose in the cytosol. maltodextrin phosphorylase (EC 2.4.1.1), encoded by QYX27044.1 or QYX28643.1.
Subsystem: glycogen degradation I

- H2O2 + 2-Oxo-6-aminocaproate -> H2O + CO2 + 5-Aminopentanoate in the cytosol. RXN-8243, no gene assigned.
Subsystem: L-lysine degradation VII

- 1-4-Dihydroxy-2-naphthoate + Farnesylfarnesylgeraniol -> CO2 + PPi + 2-Demethylmenaquinol 8 in the cytosol. 1,4-dihydroxy-2-naphthoate octaprenyltransferase (EC 2.5.1.74), no gene assigned.
- S-Adenosyl-L-methionine + 2-Octaprenyl-3-methyl-5-hydroxy-6-methoxy-1,4-benzoquinone -> S-Adenosyl-homocysteine + H+ + Ubiquinol-8 in the cytosol. 5-demethylubiquinone-8 methyltransferase (EC 2.1.1.64), no gene assigned.
Subsystem: superpathway of chorismate metabolism

- UDP-N-acetyl-D-mannosamine + Undecaprenyl diphospho N-acetyl-glucosamine -> N-Acetyl-beta-D-mannosaminyl-1,4-N-acetyl-D- glucosaminyldiphosphoundecaprenol + UDP in the cytosol. UDP-N-acetyl-D-mannosamine:N-acetyl-beta-D-glucosaminyldiphosphoundecaprenol beta-1,4-N-acetylmannosaminyltransferase (EC 2.4.1.187), no gene assigned.
Subsystem: poly(ribitol phosphate) wall teichoic acid biosynthesis I (B. subtilis)

- UDP-N-acetylglucosamine + Undecaprenylphosphate -> UMP + Undecaprenyl diphospho N-acetyl-glucosamine in the cytosol. UDP-N-acetyl-D-glucosamine:undecaprenyl-phosphate N-acetyl-D-glucosamine phosphotransferase (EC 2.7.8.33), no gene assigned.
Subsystem: enterobacterial common antigen biosynthesis

- UDP + Trehalose 6-phosphate -> UDP-glucose + D-glucose-6-phosphate in the cytosol. UDPglucose:D-glucose-6-phosphate 1-alpha-D-glucosyltransferase (EC 2.4.1.15), no gene assigned.
Subsystem: trehalose biosynthesis I

- L-Glutamine + ribose-5-phosphate + Glyceraldehyde3-phosphate -> 3 H2O + Phosphate + Pyridoxal phosphate + L-Glutamate + H+ in the cytosol. pyridoxal 5'-phosphate synthase (glutamine hydrolyzing) (EC 4.3.3.6), no gene assigned.
Subsystem: pyridoxal 5'-phosphate biosynthesis II

- Pyruvate + L-Histidine -> L-Alanine in the cytosol. rxn45106_c0 (EC 2.6.1.58), no gene assigned.
Subsystem: L-histidine degradation V

- Phosphate + Oxaloacetate -> Phosphoenolpyruvate + H2CO3 in the cytosol. phosphate:oxaloacetate carboxy-lyase (phosphorylating) (EC 4.1.1.31), no gene assigned.
Subsystem: mixed acid fermentation